SRR9274656.asm1 (Gibbons-Lab/2021_microbiome_course_data): Fatty acid synthesis
Organism: an organism or community that the file does not name
4 reactions and 6 genes.
The model file names no subsystems; reactions are grouped by the subsystem or pathway that their identifiers have in BiGG, VMH, KEGG or MetaCyc, so a group may be only a fragment of its pathway.

1. Fatty acid biosynthesis (n-C14:1)
   Dodecanoyl-ACP (n-C12:0ACP) + 2 H+ + Malonyl-[acyl-carrier protein] + NADPH -> Acyl carrier protein + CO2 + H2O + NADP+ + Cis-tetradec-7-enoyl-[acyl-carrier protein] (n-C14:1)  (cytosol)
   Genes: (k141_13_132 and k141_28_293 and k141_33_71 and k141_6_44) or (k141_13_132 and k141_28_293 and k141_33_71 and k141_35_105 and k141_6_44)

2. B-ketoacyl synthetase (octadecanoate), EC 2.3.1.41
   Acetyl-CoA + 23 H+ + 8 Malonyl CoA + 16 NADPH -> 8 CO2 + 9 CoA + 7 H2O + 16 NADP+ + Octadecanoate (n-C18:0)  (cytosol)
   Genes: (k141_13_132 and k141_28_293 and k141_34_321 and k141_35_105) or (k141_13_132 and k141_28_293 and k141_34_321 and k141_35_105 and k141_6_44)

3. B-ketoacyl synthetase (n-C18:1)
   Acetyl-CoA + 22 H+ + 8 Malonyl CoA + 15 NADPH -> 8 CO2 + 9 CoA + 7 H2O + 15 NADP+ + Octadecenoate (n-C18:1)  (cytosol)
   Genes: (k141_13_132 and k141_28_293 and k141_34_321 and k141_35_105) or (k141_13_132 and k141_28_293 and k141_34_321 and k141_35_105 and k141_6_44)

4. B-ketoacyl synthetase (n-C16:1)
   Acetyl-CoA + 19 H+ + 7 Malonyl CoA + 13 NADPH -> 7 CO2 + 8 CoA + 6 H2O + Hexadecenoate (n-C16:1) + 13 NADP+  (cytosol)
   Genes: (k141_13_132 and k141_28_293 and k141_34_321 and k141_35_105) or (k141_13_132 and k141_28_293 and k141_34_321 and k141_35_105 and k141_6_44)